BP (cumbof/muODE), a genome-scale metabolic model of an organism or community that the file does not name: subsystems with one or two reactions (part 3 of 3)

toluene degradation to benzoate
- NAD + 2-phenylethanol <-> H+ + NADH + alpha-Tolualdehyde in the cytosol. Phenylethylalcohol:NAD+ oxidoreductase (EC 1.1.1.1), encoded by ABXX02000001_1_194 or ABXX02000001_1_288.
- NAD + Tyrosol <-> H+ + NADH + 4-Hydroxyphenylacetaldehyde in the cytosol. 4-Hydroxyphenylethanol:NAD+ oxidoreductase (EC 1.1.1.1), encoded by ABXX02000001_1_194 or ABXX02000001_1_288.

creatinine degradation II
- H+ + H2O + Creatinine -> NH3 + N-Methylhydantoin in the cytosol. Creatinine iminohydrolase (EC 3.5.4.1), encoded by ABXX02000007_1_10.

D-arabinose degradation IV
- D-Arabinonate -> H2O + 2-Dehydro-3-deoxy-D-xylonate in the cytosol. D-Arabinonate hydro-lyase (EC 4.2.1.5), encoded by ABXX02000001_1_355.

D-galactonate degradation
- D-Galactonate -> H2O + 2-Dehydro-3-deoxy-D-galactonate in the cytosol. D-Galactonate hydro-lyase (EC 4.2.1.140, 4.2.1.6), encoded by ABXX02000001_1_27.

L-cysteine biosynthesis VII (from S-sulfo-L-cysteine)
- O-Acetyl-L-serine + H2S2O3 <-> H+ + Acetate + S-sulfocysteine in the cytosol. O3-Acetyl-L-serine acetate-lyase (adding hydrogen sulfide) (EC 2.5.1.47), encoded by ABXX02000001_1_95.

thiamine diphosphate biosynthesis II (Bacillus)
- 4-Methyl-5--2-phosphoethyl-thiazole + 4-Amino-2-methyl-5-diphosphomethylpyrimidine -> PPi + Thiamine phosphate in the cytosol. 2-methyl-4-amino-5-hydroxymethylpyrimidine-diphosphate:4-methyl-5-(2-phosphoethyl)-thiazole 2-methyl-4-aminopyridine-5-methenyltransferase (EC 2.5.1.3), encoded by ABXX02000003_1_188.
- H+ + 4-Amino-2-methyl-5-diphosphomethylpyrimidine + 2-(2-Carboxy-4-methylthiazol-5-yl)ethyl phosphate -> CO2 + PPi + Thiamine phosphate in the cytosol. thiamine-phosphate diphosphorylase (EC 2.5.1.3), encoded by ABXX02000003_1_188.

thiamine diphosphate biosynthesis I (E. coli)
- 4-Methyl-5--2-phosphoethyl-thiazole + 4-Amino-2-methyl-5-diphosphomethylpyrimidine -> PPi + Thiamine phosphate in the cytosol. 2-methyl-4-amino-5-hydroxymethylpyrimidine-diphosphate:4-methyl-5-(2-phosphoethyl)-thiazole 2-methyl-4-aminopyridine-5-methenyltransferase (EC 2.5.1.3), encoded by ABXX02000003_1_188.
- H+ + 4-Amino-2-methyl-5-diphosphomethylpyrimidine + 2-(2-Carboxy-4-methylthiazol-5-yl)ethyl phosphate -> CO2 + PPi + Thiamine phosphate in the cytosol. thiamine-phosphate diphosphorylase (EC 2.5.1.3), encoded by ABXX02000003_1_188.

galactitol degradation
- ATP + D-Tagatose 6-phosphate -> H+ + ADP + D-Tagatose 1,6-biphosphate in the cytosol. ATP:D-tagatose-6-phosphate 1-phosphotransferase (EC 2.7.1.11), no gene assigned.

lactose and galactose degradation I
- ATP + D-Tagatose 6-phosphate -> H+ + ADP + D-Tagatose 1,6-biphosphate in the cytosol. ATP:D-tagatose-6-phosphate 1-phosphotransferase (EC 2.7.1.11), no gene assigned.

N-acetyl-D-galactosamine degradation
- ATP + D-Tagatose 6-phosphate -> H+ + ADP + D-Tagatose 1,6-biphosphate in the cytosol. ATP:D-tagatose-6-phosphate 1-phosphotransferase (EC 2.7.1.11), no gene assigned.

D-galactosamine and N-acetyl-D-galactosamine degradation
- ATP + D-Tagatose 6-phosphate -> H+ + ADP + D-Tagatose 1,6-biphosphate in the cytosol. ATP:D-tagatose-6-phosphate 1-phosphotransferase (EC 2.7.1.11), no gene assigned.

fructose degradation
- ATP + D-Tagatose 6-phosphate -> H+ + ADP + D-Tagatose 1,6-biphosphate in the cytosol. ATP:D-tagatose-6-phosphate 1-phosphotransferase (EC 2.7.1.11), no gene assigned.

D-arabinose degradation I
- ATP + L-Fuculose -> H+ + ADP + L-Fuculose1-phosphate in the cytosol. ATP:L-fuculose 1-phosphotransferase (EC 2.7.1.51), encoded by ABXX02000005_1_94.

fucose degradation
- ATP + L-Fuculose -> H+ + ADP + L-Fuculose1-phosphate in the cytosol. ATP:L-fuculose 1-phosphotransferase (EC 2.7.1.51), encoded by ABXX02000005_1_94.

4-nitrotoluene degradation I
- H2O + NAD + Protocatechuatealdehyde <-> 2 H+ + NADH + Homoprotocatechuate in the cytosol. 3,4-Dihydroxyphenylacetaldehyde:NAD+ oxidoreductase (EC 1.2.1.3), encoded by ABXX02000001_1_288.

p-cymene degradation to p-cumate
- H2O + NAD + Protocatechuatealdehyde <-> 2 H+ + NADH + Homoprotocatechuate in the cytosol. 3,4-Dihydroxyphenylacetaldehyde:NAD+ oxidoreductase (EC 1.2.1.3), encoded by ABXX02000001_1_288.

(-)-dehydrodiconiferyl alcohol degradation
- H2O + NAD + Protocatechuatealdehyde <-> 2 H+ + NADH + Homoprotocatechuate in the cytosol. 3,4-Dihydroxyphenylacetaldehyde:NAD+ oxidoreductase (EC 1.2.1.3), encoded by ABXX02000001_1_288.

L-proline degradation I
- L-Glutamate5-semialdehyde -> H+ + H2O + 1-Pyrroline-5-carboxylate in the cytosol. L-glutamate 5-semialdehyde dehydratase (spontaneous), no gene assigned.
- L-Proline + Ubiquinone-8 -> H+ + 1-Pyrroline-5-carboxylate + Ubiquinol-8 in the cytosol. proline oxidase (EC 1.5.1.2), encoded by ABXX02000007_1_56.

ethylene biosynthesis II (microbes)
- L-Glutamate5-semialdehyde -> H+ + H2O + 1-Pyrroline-5-carboxylate in the cytosol. L-glutamate 5-semialdehyde dehydratase (spontaneous), no gene assigned.

indolmycin biosynthesis
- L-Glutamate5-semialdehyde -> H+ + H2O + 1-Pyrroline-5-carboxylate in the cytosol. L-glutamate 5-semialdehyde dehydratase (spontaneous), no gene assigned.
- H2O + 2-amino-2-deoxyisochorismic acid -> Pyruvate + H+ + trans-2,3-dihydro-3-hydroxyanthranilic acid in the cytosol. phenazine-1-carboxylic acid synthesis, step 2 (EC 1.1.1.399), encoded by ABXX02000002_1_118.

hydroxymethylpyrimidine salvage
- ATP + Toxopyrimidine -> H+ + ADP + 4-Amino-5-phosphomethyl-2-methylpyrimidine in the cytosol. ATP:4-amino-5-hydroxymethyl-2-methylpyrimidine 5-phosphotransferase (EC 2.7.1.49), encoded by ABXX02000002_1_164.
- H+ + ATP + 4-Amino-5-phosphomethyl-2-methylpyrimidine <-> ADP + 4-Amino-2-methyl-5-diphosphomethylpyrimidine in the cytosol. ATP:4-amino-2-methyl-5-phosphomethylpyrimidine phosphotransferase (EC 2.7.4.7), encoded by ABXX02000002_1_164.

tetrahydromethanopterin biosynthesis
- Dihydroneopterin -> Glycolaldehyde + 6-hydroxymethyl dihydropterin in the cytosol. 2-amino-4-hydroxy-6-(D-erythro-1,2,3-trihydroxypropyl)-7,8-dihydropteridine glycolaldehyde-lyase (EC 4.1.2.25), no gene assigned.

6-hydroxymethyl-dihydropterin diphosphate biosynthesis III (Chlamydia)
- Dihydroneopterin -> Glycolaldehyde + 6-hydroxymethyl dihydropterin in the cytosol. 2-amino-4-hydroxy-6-(D-erythro-1,2,3-trihydroxypropyl)-7,8-dihydropteridine glycolaldehyde-lyase (EC 4.1.2.25), no gene assigned.

eumelanin biosynthesis
- L-Dopachrome -> DHICA in the cytosol. L-Dopachrome delta7-delta2-isomerase (EC 5.3.3.12), encoded by ABXX02000001_1_441.

L-fucose degradation II
- L-Fuconate -> H2O + 2-Dehydro-3-deoxy-L-fuconate in the cytosol. L-Fuconate hydro-lyase (EC 4.2.1.68), encoded by ABXX02000002_1_287.

PWY-8444
- L-Fuconate -> H2O + 2-Dehydro-3-deoxy-L-fuconate in the cytosol. L-Fuconate hydro-lyase (EC 4.2.1.68), encoded by ABXX02000002_1_287.

anthranilate degradation II (aerobic)
- 2 H+ + 2 NADH + O2 + Anthranilyl-CoA -> H2O + 2 NAD + 2-Amino-5-oxo-cyclohex-1-enecarboxy-CoA in the cytosol. anthranilyl-CoA,NADH:oxygen oxidoreductase (de-aromatizing) (EC 1.14.13.40), encoded by ABXX02000002_1_389.
- 2 H+ + 2 NADPH + O2 + Anthranilyl-CoA -> H2O + 2 NADP + 2-Amino-5-oxo-cyclohex-1-enecarboxy-CoA in the cytosol. anthranilyl-CoA,NADH:oxygen oxidoreductase (de-aromatizing) (EC 1.14.13.40), encoded by ABXX02000002_1_389.

2-methylcitrate cycle II
- Methylisocitrate <-> H2O + cis-2-Methylaconitate in the cytosol. (2S,3R)-3-Hydroxybutane-1,2,3-tricarboxylate hydro-lyase (EC 4.2.1.99), encoded by ABXX02000002_1_58.

2-methylcitrate cycle I
- Methylisocitrate <-> H2O + cis-2-Methylaconitate in the cytosol. (2S,3R)-3-Hydroxybutane-1,2,3-tricarboxylate hydro-lyase (EC 4.2.1.99), encoded by ABXX02000002_1_58.

lactose degradation II
- H2O + 3-Ketolactose -> beta-D-Glucose + 3-Keto-beta-D-galactose in the cytosol. 3-Ketolactose galactohydrolase (EC 3.2.1.23), encoded by ABXX02000001_1_109 or ABXX02000002_1_227 or ABXX02000002_1_253 or ABXX02000002_1_281 or ABXX02000002_1_298 or ABXX02000006_1_36.

1,2-dichloroethane degradation
- H2O + NAD + 2-Chloroethanal <-> 2 H+ + NADH + Chloroacetic acid in the cytosol. Chloroacetaldehyde:NAD+ oxidoreductase (EC 1.2.1.3), encoded by ABXX02000001_1_288.

PYR-TO-BUT-NADPH
- 2 H+ + NADPH + Acetoacetyl-CoA -> NADP + 3-Hydroxybutanoyl-CoA in the cytosol. (S)-3-Hydroxybutanoyl-CoA:NADP+ oxidoreductase (EC 1.1.1.36), encoded by ABXX02000003_1_334.

benzoyl-CoA degradation III (anaerobic)
- NAD + 2-Hydroxycyclohexane-1-carboxyl-CoA <-> H+ + NADH + 2-Oxocyclohexane-1-carbonyl-CoA in the cytosol. rxn03864 (EC 1.1.1.-), encoded by ABXX02000002_1_286.

di-trans,poly-cis-undecaprenyl phosphate biosynthesis
- H2O + Bactoprenyl diphosphate -> 2 H+ + Phosphate + Undecaprenylphosphate in the cytosol. Undecaprenyl-diphosphate phosphohydrolase (EC 3.6.1.27), encoded by ABXX02000003_1_268.

pyridoxal 5'-phosphate biosynthesis II
- L-Glutamine + Glyceraldehyde3-phosphate + D-Ribulose5-phosphate -> H+ + 3 H2O + Phosphate + L-Glutamate + Pyridoxal phosphate in the cytosol. Pyridoxal 5-phosphate synthase (EC 4.3.3.6), encoded by ABXX02000005_1_100 and ABXX02000005_1_99.

mupirocin biosynthesis
- Malonyl-CoA + ACP -> CoA + Malonyl-acyl-carrierprotein- in the cytosol. Malonyl-CoA:[acyl-carrier-protein] S-malonyltransferase (EC 2.3.1.85, 2.3.1.86), encoded by ABXX02000003_1_138 or ABXX02000003_1_200 or ABXX02000003_1_322 or ABXX02000005_1_97.
- Acetyl-CoA + dTDP-4-amino-4,6-dideoxy-D-galactose -> H+ + CoA + dTDP-4-acetamido-4,6-dideoxy-D-galactose in the cytosol. dTDP-4-amino-4,6-dideoxy-D-glucose acetyltransferase (EC 4.6.1.12), no gene assigned.

bryostatin biosynthesis
- Malonyl-CoA + ACP -> CoA + Malonyl-acyl-carrierprotein- in the cytosol. Malonyl-CoA:[acyl-carrier-protein] S-malonyltransferase (EC 2.3.1.85, 2.3.1.86), encoded by ABXX02000003_1_138 or ABXX02000003_1_200 or ABXX02000003_1_322 or ABXX02000005_1_97.

pederin biosynthesis
- Malonyl-CoA + ACP -> CoA + Malonyl-acyl-carrierprotein- in the cytosol. Malonyl-CoA:[acyl-carrier-protein] S-malonyltransferase (EC 2.3.1.85, 2.3.1.86), encoded by ABXX02000003_1_138 or ABXX02000003_1_200 or ABXX02000003_1_322 or ABXX02000005_1_97.

PWY-8438
- Malonyl-CoA + ACP -> CoA + Malonyl-acyl-carrierprotein- in the cytosol. Malonyl-CoA:[acyl-carrier-protein] S-malonyltransferase (EC 2.3.1.85, 2.3.1.86), encoded by ABXX02000003_1_138 or ABXX02000003_1_200 or ABXX02000003_1_322 or ABXX02000005_1_97.

glycerol degradation I
- Glycerol [cytosol] <-> Glycerol [extracellular space]. glycerol transport in/out via diffusion reversible, no gene assigned.

L-glutamate biosynthesis V
- 2 H+ + 2-Oxoglutarate + L-Glutamine + 2 Reducedferredoxin -> 2 L-Glutamate + 2 Oxidizedferredoxin in the cytosol. L-Glutamate:ferredoxin oxidoreductase (transaminating) (EC 1.4.7.1), encoded by ABXX02000003_1_170.

photosynthesis light reactions
- H+ + NADP + 2 Reducedferredoxin -> NADPH + 2 Oxidizedferredoxin in the cytosol. Ferredoxin:NADP+ oxidoreductase (EC 1.18.1.2), encoded by ABXX02000004_1_72.

NADPH to cytochrome c oxidase via plastocyanin
- H+ + NADP + 2 Reducedferredoxin -> NADPH + 2 Oxidizedferredoxin in the cytosol. Ferredoxin:NADP+ oxidoreductase (EC 1.18.1.2), encoded by ABXX02000004_1_72.

acyl carrier protein metabolism
- CoA + apo-ACP <-> H+ + Adenosine 3-5-bisphosphate + ACP in the cytosol. CoA:apo-[acyl-carrier-protein] pantetheinephosphotransferase (EC 2.7.8.7), encoded by ABXX02000001_1_354.

acyl carrier protein activation
- CoA + apo-ACP <-> H+ + Adenosine 3-5-bisphosphate + ACP in the cytosol. CoA:apo-[acyl-carrier-protein] pantetheinephosphotransferase (EC 2.7.8.7), encoded by ABXX02000001_1_354.

petrobactin biosynthesis
- CoA + apo-ACP <-> H+ + Adenosine 3-5-bisphosphate + ACP in the cytosol. CoA:apo-[acyl-carrier-protein] pantetheinephosphotransferase (EC 2.7.8.7), encoded by ABXX02000001_1_354.

very long chain fatty acid biosynthesis I
- NADP + (R)-3-Hydroxyacyl-CoA <-> H+ + NADPH + 3-Oxoacyl-CoA in the cytosol. (3R)-3-Hydroxyacyl-CoA:NADP+ oxidoreductase (EC 1.1.1.330), encoded by ABXX02000003_1_22.

L-selenocysteine biosynthesis I (bacteria)
- ATP + L-Serine + tRNA(Ser) <-> 2 H+ + AMP + PPi + L-Seryl-tRNA(Ser) in the cytosol. L-Serine:tRNA(Ser) ligase (AMP-forming) (EC 6.1.1.11), encoded by ABXX02000001_1_239.

queuosine biosynthesis
- Base Q + tRNA guanine <-> H+ + Guanine + tRNA queuine in the cytosol. tRNA-guanine:queuine tRNA-ribosyltransferase (EC 2.4.2.29), encoded by ABXX02000004_1_66.

queuosine biosynthesis II (queuine salvage)
- Base Q + tRNA guanine <-> H+ + Guanine + tRNA queuine in the cytosol. tRNA-guanine:queuine tRNA-ribosyltransferase (EC 2.4.2.29), encoded by ABXX02000004_1_66.

queuosine biosynthesis III (queuosine salvage)
- Base Q + tRNA guanine <-> H+ + Guanine + tRNA queuine in the cytosol. tRNA-guanine:queuine tRNA-ribosyltransferase (EC 2.4.2.29), encoded by ABXX02000004_1_66.

glyoxylate assimilation
- ATP + H2CO3 + Holo-[carboxylase] -> H+ + ADP + Phosphate + Carboxybiotin-carboxyl-carrier protein in the cytosol. biotin-carboxyl-carrier-protein:carbon-dioxide ligase (ADP-forming) (EC 6.3.4.14), encoded by ABXX02000001_1_357.

biotin-carboxyl carrier protein assembly
- ATP + H2CO3 + Holo-[carboxylase] -> H+ + ADP + Phosphate + Carboxybiotin-carboxyl-carrier protein in the cytosol. biotin-carboxyl-carrier-protein:carbon-dioxide ligase (ADP-forming) (EC 6.3.4.14), encoded by ABXX02000001_1_357.

tetrapyrrole biosynthesis I (from glutamate)
- ATP + L-Glutamate + tRNA-Glu -> H+ + AMP + PPi + L-Glutamyl-tRNA-Glu in the cytosol. L-Glutamate:tRNA(Glu) ligase (AMP-forming) (EC 6.1.1.17), encoded by ABXX02000001_1_435.

D-galactarate degradation I
- ATP + Glycerate -> H+ + ADP + 2-Phospho-D-glycerate in the cytosol. ATP:(R)-glycerate 2-phosphotransferase (EC 2.7.1.165), encoded by ABXX02000002_1_212.

D-glucarate degradation I
- ATP + Glycerate -> H+ + ADP + 2-Phospho-D-glycerate in the cytosol. ATP:(R)-glycerate 2-phosphotransferase (EC 2.7.1.165), encoded by ABXX02000002_1_212.

2-deoxy-D-ribose degradation II
- ATP + Glycerate -> H+ + ADP + 2-Phospho-D-glycerate in the cytosol. ATP:(R)-glycerate 2-phosphotransferase (EC 2.7.1.165), encoded by ABXX02000002_1_212.

2-O-alpha-mannosyl-D-glycerate degradation
- ATP + Glycerate -> H+ + ADP + 2-Phospho-D-glycerate in the cytosol. ATP:(R)-glycerate 2-phosphotransferase (EC 2.7.1.165), encoded by ABXX02000002_1_212.

pyruvate to cytochrome bo oxidase electron transfer
- Pyruvate + H2O + Ubiquinone-8 -> CO2 + Acetate + Ubiquinol-8 in the cytosol. pyruvic (cytochrome b1) dehydrogenase (EC 1.2.5.1), encoded by ABXX02000001_1_394.

pyruvate to cytochrome bd oxidase electron transfer
- Pyruvate + H2O + Ubiquinone-8 -> CO2 + Acetate + Ubiquinol-8 in the cytosol. pyruvic (cytochrome b1) dehydrogenase (EC 1.2.5.1), encoded by ABXX02000001_1_394.

L-arginine degradation VII (arginase 3 pathway)
- NAD + 6-Phospho-D-gluconate -> CO2 + NADH + D-Ribulose5-phosphate in the cytosol. rxn11040 (EC 1.1.1.44), encoded by ABXX02000001_1_415 or ABXX02000003_1_21.

L-ornithine degradation I (L-proline biosynthesis)
- NAD + 6-Phospho-D-gluconate -> CO2 + NADH + D-Ribulose5-phosphate in the cytosol. rxn11040 (EC 1.1.1.44), encoded by ABXX02000001_1_415 or ABXX02000003_1_21.

L-proline biosynthesis II (from arginine)
- NAD + 6-Phospho-D-gluconate -> CO2 + NADH + D-Ribulose5-phosphate in the cytosol. rxn11040 (EC 1.1.1.44), encoded by ABXX02000001_1_415 or ABXX02000003_1_21.

taurine biosynthesis II
- ATP + L-Cysteine + 4-phosphopantothenate -> 2 H+ + AMP + PPi + (R)-4'-Phosphopantothenoyl-L-cysteine in the cytosol. (R)-4'-Phosphopantothenate:L-cysteine ligase (EC 6.3.2.5), encoded by ABXX02000001_1_101.

(5R)-carbapenem carboxylate biosynthesis
- L-Proline + Ubiquinone-8 -> H+ + 1-Pyrroline-5-carboxylate + Ubiquinol-8 in the cytosol. proline oxidase (EC 1.5.1.2), encoded by ABXX02000007_1_56.

proline to cytochrome bo oxidase electron transfer
- L-Proline + Ubiquinone-8 -> H+ + 1-Pyrroline-5-carboxylate + Ubiquinol-8 in the cytosol. proline oxidase (EC 1.5.1.2), encoded by ABXX02000007_1_56.

phenazine-1-carboxylate biosynthesis
- H2O + 2-amino-2-deoxyisochorismic acid -> Pyruvate + H+ + trans-2,3-dihydro-3-hydroxyanthranilic acid in the cytosol. phenazine-1-carboxylic acid synthesis, step 2 (EC 1.1.1.399), encoded by ABXX02000002_1_118.
- L-Glutamate + 2-Amino-2-deoxyisochorismate <-> H+ + L-Glutamine + Chorismate in the cytosol. (2S)-2-amino-4-deoxychorismate:L-glutamate aminotransferase (EC 2.6.1.86), encoded by ABXX02000003_1_311.

validamycin biosynthesis
- H2O + 2-amino-2-deoxyisochorismic acid -> Pyruvate + H+ + trans-2,3-dihydro-3-hydroxyanthranilic acid in the cytosol. phenazine-1-carboxylic acid synthesis, step 2 (EC 1.1.1.399), encoded by ABXX02000002_1_118.

2-methylpropene degradation
- H2O + 2-amino-2-deoxyisochorismic acid -> Pyruvate + H+ + trans-2,3-dihydro-3-hydroxyanthranilic acid in the cytosol. phenazine-1-carboxylic acid synthesis, step 2 (EC 1.1.1.399), encoded by ABXX02000002_1_118.

methyl tert-butyl ether degradation
- H2O + 2-amino-2-deoxyisochorismic acid -> Pyruvate + H+ + trans-2,3-dihydro-3-hydroxyanthranilic acid in the cytosol. phenazine-1-carboxylic acid synthesis, step 2 (EC 1.1.1.399), encoded by ABXX02000002_1_118.

D-threitol degradation
- H2O + 2-amino-2-deoxyisochorismic acid -> Pyruvate + H+ + trans-2,3-dihydro-3-hydroxyanthranilic acid in the cytosol. phenazine-1-carboxylic acid synthesis, step 2 (EC 1.1.1.399), encoded by ABXX02000002_1_118.

L-threitol degradation
- H2O + 2-amino-2-deoxyisochorismic acid -> Pyruvate + H+ + trans-2,3-dihydro-3-hydroxyanthranilic acid in the cytosol. phenazine-1-carboxylic acid synthesis, step 2 (EC 1.1.1.399), encoded by ABXX02000002_1_118.

erythritol degradation II
- H2O + 2-amino-2-deoxyisochorismic acid -> Pyruvate + H+ + trans-2,3-dihydro-3-hydroxyanthranilic acid in the cytosol. phenazine-1-carboxylic acid synthesis, step 2 (EC 1.1.1.399), encoded by ABXX02000002_1_118.

erythritol degradation I
- H2O + 2-amino-2-deoxyisochorismic acid -> Pyruvate + H+ + trans-2,3-dihydro-3-hydroxyanthranilic acid in the cytosol. phenazine-1-carboxylic acid synthesis, step 2 (EC 1.1.1.399), encoded by ABXX02000002_1_118.

D-apionate degradation II (RLP decarboxylase)
- H2O + 2-amino-2-deoxyisochorismic acid -> Pyruvate + H+ + trans-2,3-dihydro-3-hydroxyanthranilic acid in the cytosol. phenazine-1-carboxylic acid synthesis, step 2 (EC 1.1.1.399), encoded by ABXX02000002_1_118.

D-apionate degradation I (xylose isomerase family decarboxylase)
- H2O + 2-amino-2-deoxyisochorismic acid -> Pyruvate + H+ + trans-2,3-dihydro-3-hydroxyanthranilic acid in the cytosol. phenazine-1-carboxylic acid synthesis, step 2 (EC 1.1.1.399), encoded by ABXX02000002_1_118.

diazepinomicin biosynthesis
- H2O + 2-amino-2-deoxyisochorismic acid -> Pyruvate + H+ + trans-2,3-dihydro-3-hydroxyanthranilic acid in the cytosol. phenazine-1-carboxylic acid synthesis, step 2 (EC 1.1.1.399), encoded by ABXX02000002_1_118.
- L-Glutamate + 2-Amino-2-deoxyisochorismate <-> H+ + L-Glutamine + Chorismate in the cytosol. (2S)-2-amino-4-deoxychorismate:L-glutamate aminotransferase (EC 2.6.1.86), encoded by ABXX02000003_1_311.

L-ascorbate biosynthesis VI (engineered pathway)
- NADP + L-Sorbosonate <-> H+ + NADPH + 2,5-diketo-D-gluconate in the cytosol. 2-dehydro-L-idonate:NADP+ 5-oxidoreductase (EC 1.1.1.346), encoded by ABXX02000002_1_301.

dimethylsulfoniopropanoate biosynthesis III (algae and phytoplankton)
- L-Methionine + 2-Oxo acid <-> H+ + 4-methylthio 2-oxobutyrate + L-Amino acid in the cytosol. L-methionine:2-oxo-acid aminotransferase (EC 2.6.1.88), encoded by ABXX02000001_1_72.

ethylene biosynthesis III (microbes)
- L-Methionine + 2-Oxo acid <-> H+ + 4-methylthio 2-oxobutyrate + L-Amino acid in the cytosol. L-methionine:2-oxo-acid aminotransferase (EC 2.6.1.88), encoded by ABXX02000001_1_72.

molybdopterin biosynthesis
- L-Cysteine + a [ThiI sulfur-carrier protein]-L-cysteine -> L-Alanine + a ThiI persulfide in the cytosol. RXN-9787 (EC 2.8.1.7), encoded by ABXX02000003_1_127.
- 2 Reducedferredoxin + a ThiI persulfide + Adenylated-ThiS-Proteins -> AMP + 2 Oxidizedferredoxin + a [ThiI sulfur-carrier protein]-L-cysteine + C-terminal Gly-NH-CH(2)-C(O)SH residue in the cytosol. RXN-9788 (EC 2.8.1.7), encoded by ABXX02000003_1_127.

[2Fe-2S] iron-sulfur cluster biosynthesis
- L-Cysteine + a [ThiI sulfur-carrier protein]-L-cysteine -> L-Alanine + a ThiI persulfide in the cytosol. RXN-9787 (EC 2.8.1.7), encoded by ABXX02000003_1_127.
- 2 Reducedferredoxin + a ThiI persulfide + Adenylated-ThiS-Proteins -> AMP + 2 Oxidizedferredoxin + a [ThiI sulfur-carrier protein]-L-cysteine + C-terminal Gly-NH-CH(2)-C(O)SH residue in the cytosol. RXN-9788 (EC 2.8.1.7), encoded by ABXX02000003_1_127.

tRNA-uridine 2-thiolation and selenation (bacteria)
- L-Cysteine + a [ThiI sulfur-carrier protein]-L-cysteine -> L-Alanine + a ThiI persulfide in the cytosol. RXN-9787 (EC 2.8.1.7), encoded by ABXX02000003_1_127.
- 2 Reducedferredoxin + a ThiI persulfide + Adenylated-ThiS-Proteins -> AMP + 2 Oxidizedferredoxin + a [ThiI sulfur-carrier protein]-L-cysteine + C-terminal Gly-NH-CH(2)-C(O)SH residue in the cytosol. RXN-9788 (EC 2.8.1.7), encoded by ABXX02000003_1_127.

bis(guanylyl molybdopterin) cofactor sulfurylation
- L-Cysteine + a [ThiI sulfur-carrier protein]-L-cysteine -> L-Alanine + a ThiI persulfide in the cytosol. RXN-9787 (EC 2.8.1.7), encoded by ABXX02000003_1_127.
- 2 Reducedferredoxin + a ThiI persulfide + Adenylated-ThiS-Proteins -> AMP + 2 Oxidizedferredoxin + a [ThiI sulfur-carrier protein]-L-cysteine + C-terminal Gly-NH-CH(2)-C(O)SH residue in the cytosol. RXN-9788 (EC 2.8.1.7), encoded by ABXX02000003_1_127.

cytidylyl molybdenum cofactor sulfurylation
- L-Cysteine + a [ThiI sulfur-carrier protein]-L-cysteine -> L-Alanine + a ThiI persulfide in the cytosol. RXN-9787 (EC 2.8.1.7), encoded by ABXX02000003_1_127.
- 2 Reducedferredoxin + a ThiI persulfide + Adenylated-ThiS-Proteins -> AMP + 2 Oxidizedferredoxin + a [ThiI sulfur-carrier protein]-L-cysteine + C-terminal Gly-NH-CH(2)-C(O)SH residue in the cytosol. RXN-9788 (EC 2.8.1.7), encoded by ABXX02000003_1_127.

L-alanine biosynthesis III
- L-Cysteine + a [ThiI sulfur-carrier protein]-L-cysteine -> L-Alanine + a ThiI persulfide in the cytosol. RXN-9787 (EC 2.8.1.7), encoded by ABXX02000003_1_127.
- 2 Reducedferredoxin + a ThiI persulfide + Adenylated-ThiS-Proteins -> AMP + 2 Oxidizedferredoxin + a [ThiI sulfur-carrier protein]-L-cysteine + C-terminal Gly-NH-CH(2)-C(O)SH residue in the cytosol. RXN-9788 (EC 2.8.1.7), encoded by ABXX02000003_1_127.

5,6-dimethylbenzimidazole biosynthesis II (anaerobic)
- NADH + S-Adenosyl-L-methionine + AIR -> H+ + Phosphate + NAD + NH3 + L-Methionine + Formate + 5'-Deoxyadenosine + 5-hydroxybenzimidazole in the cytosol. 5-hydroxybenzimidazole synthase (EC 4.1.99.23), encoded by ABXX02000003_1_188.

PWY-8095
- NADH + S-Adenosyl-L-methionine + AIR -> H+ + Phosphate + NAD + NH3 + L-Methionine + Formate + 5'-Deoxyadenosine + 5-hydroxybenzimidazole in the cytosol. 5-hydroxybenzimidazole synthase (EC 4.1.99.23), encoded by ABXX02000003_1_188.

PWY-8096
- NADH + S-Adenosyl-L-methionine + AIR -> H+ + Phosphate + NAD + NH3 + L-Methionine + Formate + 5'-Deoxyadenosine + 5-hydroxybenzimidazole in the cytosol. 5-hydroxybenzimidazole synthase (EC 4.1.99.23), encoded by ABXX02000003_1_188.

PWY-8097
- NADH + S-Adenosyl-L-methionine + AIR -> H+ + Phosphate + NAD + NH3 + L-Methionine + Formate + 5'-Deoxyadenosine + 5-hydroxybenzimidazole in the cytosol. 5-hydroxybenzimidazole synthase (EC 4.1.99.23), encoded by ABXX02000003_1_188.

PWY-8431
- H2O + 2-iminiopropanoate -> Pyruvate + NH3 in the cytosol. 2-iminopropanoate deaminase (EC 3.5.99.10), no gene assigned.

D-serine degradation
- H2O + 2-iminiopropanoate -> Pyruvate + NH3 in the cytosol. 2-iminopropanoate deaminase (EC 3.5.99.10), no gene assigned.

L-tryptophan degradation II (via pyruvate)
- H2O + 2-iminiopropanoate -> Pyruvate + NH3 in the cytosol. 2-iminopropanoate deaminase (EC 3.5.99.10), no gene assigned.

sulfoquinovose degradation I
- 6-deoxy-6-sulfo-D-glucopyranose <-> 6-deoxy-6-sulfo-D-fructofuranose in the cytosol. sulfoquinovose isomerase (EC 5.3.1.31), encoded by ABXX02000002_1_104.

sulfoquinovose degradation III
- 6-deoxy-6-sulfo-D-glucopyranose <-> 6-deoxy-6-sulfo-D-fructofuranose in the cytosol. sulfoquinovose isomerase (EC 5.3.1.31), encoded by ABXX02000002_1_104.

sulfoquinovose degradation V
- 6-deoxy-6-sulfo-D-glucopyranose <-> 6-deoxy-6-sulfo-D-fructofuranose in the cytosol. sulfoquinovose isomerase (EC 5.3.1.31), encoded by ABXX02000002_1_104.

sulfoquinovose degradation VI
- 6-deoxy-6-sulfo-D-glucopyranose <-> 6-deoxy-6-sulfo-D-fructofuranose in the cytosol. sulfoquinovose isomerase (EC 5.3.1.31), encoded by ABXX02000002_1_104.

(1,4)-beta-D-xylan degradation
- 9 H2O + Xylan-b-1-4-e0 -> 10 Xylose in the extracellular space. Extracellular xylooligosaccharide degradation (EC 3.2.1.37), encoded by ABXX02000001_1_152 or ABXX02000001_1_173 or ABXX02000001_1_307 or ABXX02000002_1_219.

trehalose biosynthesis V
- H2O + Glycogen -> Maltose + Amylotriose in the extracellular space. debranching enzyme, glycogen α-1,6-glucanohydrolase (EC 3.2.1.68), encoded by ABXX02000001_1_294 or ABXX02000003_1_80.